Achromobacter xylosoxidans GCA_001299015.1 (cristalzucsd/Achromobacter_xylosoxidans): Reactions with no subsystem
Organism: Achromobacter xylosoxidans
19 reactions and 9 genes.

reaction | equation | compartment | EC | gene rule | PMID
SPODMpp: Superoxide dismutase | 2 H+ + 2 Superoxide anion -> O2 + Hydrogen peroxide | periplasm | 1.15.1.1 | G_CUI38633__46__1 or G_CUI38633__46__1 or G_CUI27676__46__1 or G_CUJ21094__46__1 | -
DSBCGT: DsbC:glutathione thiotransferase | Protein disulfide isomerase II (oxidized) + 2 Reduced glutathione -> Protein disulfide isomerase II (reduced) + Oxidized glutathione | periplasm | - | G_CUI81249__46__1 | -
NADHPO: NADH peroxidase | H+ + Hydrogen peroxide + NADH -> NAD+ + 2 H2O | cytoplasm | 1.11.1.1 | G_CUJ68723__46__1 | -
AMPEP42: Aminopeptidase | H2O + L alanylglycine <-> L-Alanine + Glycine | cytoplasm | - | - | -
BIOMASS_core: E. coli biomass objective function (iML1515) - core - with 75.37 GAM estimate | 0.000714625 10-Formyltetrahydrofolate [cytoplasm] + 0.000714625 Pyridoxal 5'-phosphate [cytoplasm] + 0.000492846 Two disacharide linked murein units, tripeptide crosslinked tetrapeptide (A2pm->D-ala) (middle of chain) [periplasm] + 0.192098 L-Threonine [cytoplasm] + 0.000714625 Reduced glutathione [cytoplasm] + 0.000714625 Thiamine diphosphate [cytoplasm] + 0.000255337 Nickel [cytoplasm] + 0.000546247 Manganese [cytoplasm] + 2.24322e-05 Molybdopterin guanine dinucleotide [cytoplasm] + 0.000714625 Siroheme [cytoplasm] + 0.279582 L-Serine [cytoplasm] + 0.176177 CTP [cytoplasm] + 0.000894083 Acetyl-CoA [cytoplasm] + 0.237993 L-Arginine [cytoplasm] + 0.315858 L-Aspartate [cytoplasm] + 0.00109567 Two linked disacharide tripeptide murein units (uncrosslinked, middle of chain) [periplasm] + 0.000714625 5-Methyltetrahydrofolate [cytoplasm] + 0.00586762 NAD+ [cytoplasm] + 0.00685773 Magnesium [cytoplasm] + 0.438244 L-Methionine [cytoplasm] + 0.010287 Ammonium [cytoplasm] + 0.000714625 Chorismate [cytoplasm] + 0.000269566 Zinc [cytoplasm] + 0.000714625 Ubiquinol-8 [cytoplasm] + 0.550902 L-Tyrosine [cytoplasm] + 0.0116256 L-Cysteine [cytoplasm] + 0.000714625 S-Adenosyl-L-methionine [cytoplasm] + 0.280834 L-Tryptophan [cytoplasm] + 0.111063 L-Lysine [cytoplasm] + 75.4606 ATP [cytoplasm] + 0.000714625 5,6,7,8-Tetrahydrofolate [cytoplasm] + 0.0197853 DTTP [cytoplasm] + 0.126409 Phosphatidylethanolamine (dihexadecanoyl, n-C16:0) [periplasm] + 0.0303372 Phosphatidylglycerol (dihexadecanoyl, n-C16:0) [periplasm] + 0.302691 Glycogen [cytoplasm] + 0.0417704 DCTP [cytoplasm] + 0.00842653 Cardiolipin (tetrahexadecanoyl, n-C16:0) [periplasm] + 0.000282021 Cardiolipin (tetraoctadec-11-enoyl, n-C18:1) [periplasm] + 0.00423127 Phosphatidylethanolamine (dioctadec-11-enoyl, n-C18:1) [periplasm] + 1.97629e-05 Co2+ [cytoplasm] + 0.0834495 UTP [cytoplasm] + 0.154303 Potassium [cytoplasm] + 0.00530832 Fe2+ [cytoplasm] + 0.0197611 DATP [cytoplasm] + 0.00143246 NADP+ [cytoplasm] + 0.169985 L-Glutamate [cytoplasm] + 0.385286 L-Isoleucine [cytoplasm] + 0.000714625 Heme O [cytoplasm] + 0.00438347 Two linked disacharide tetrapeptide murein units (uncrosslinked, middle of chain) [periplasm] + 0.0839953 L-Glutamine [cytoplasm] + 0.00101551 Phosphatidylglycerol (dioctadec-11-enoyl, n-C18:1) [periplasm] + 0.00617235 Iron (Fe3+) [cytoplasm] + 2.24322e-05 Molybdopterin cytosine dinucleotide [cytoplasm] + 0.166992 L-Alanine [cytoplasm] + 0.537977 L-Phenylalanine [cytoplasm] + 0.000714625 5,10-Methylenetetrahydrofolate [cytoplasm] + 0.000560476 Copper [cytoplasm] + 0.000176253 Undecaprenyl diphosphate [cytoplasm] + 0.0152015 KDO(2)-lipid IV(A) [extracellular] + 70.457 H2O [cytoplasm] + 0.00411464 Calcium [cytoplasm] + 0.0813022 Glycine [cytoplasm] + 9.93425e-05 Malonyl CoA [cytoplasm] + 0.00443805 Two disacharide linked murein units, tetrapeptide corsslinked tetrapeptide (A2pm->D-ala) (middle of chain) [periplasm] + 0.00411464 Chloride [cytoplasm] + 0.00802618 Phosphatidylethanolamine (dihexadec-9enoyl, n-C16:1) [periplasm] + 0.00822014 L-Histidine [cytoplasm] + 2.05534e-05 [2Fe-2S] iron-sulfur cluster [cytoplasm] + 0.000714625 Riboflavin [cytoplasm] + 0.00192628 Phosphatidylglycerol (dihexadec-9-enoyl, n-C16:1) [periplasm] + 0.00342926 Sulfate [cytoplasm] + 0.106617 Putrescine [cytoplasm] + 0.17603 GTP [cytoplasm] + 6.4092e-06 Biotin [cytoplasm] + 0.000714625 Protoheme [cytoplasm] + 0.00107354 NADPH [cytoplasm] + 0.241178 L-Valine [cytoplasm] + 0.319096 L-Proline [cytoplasm] + 5.53361e-06 Molybdate [cytoplasm] + 0.000205534 [4Fe-4S] iron-sulfur cluster [cytoplasm] + 0.000144207 NADH [cytoplasm] + 0.00184585 CoA [cytoplasm] + 0.192098 L-Asparagine [cytoplasm] + 0.315858 L-Leucine [cytoplasm] + 0.00054824 Three disacharide linked murein units (tetrapeptide crosslinked tetrapeptide (A2pm->D-ala) & tetrapeptide corsslinked tetrapeptide (A2pm->D-ala)) (middle of chain) [periplasm] + 0.0417354 DGTP [cytoplasm] + 0.000714625 FAD [cytoplasm] + 0.000314051 Succinyl-CoA [cytoplasm] + 0.000535079 Cardiolipin (tetrahexadec-9-enoyl, n-C16:1) [periplasm] -> 75.3772 H+ [cytoplasm] + 75.3772 ADP [cytoplasm] + 75.3741 Phosphate [cytoplasm] + 0.642056 Diphosphate [cytoplasm] | several | - | - | -
AMPEP122: Aminopeptidase | H2O + Ala Gln <-> L-Glutamine + L-Alanine | cytoplasm | - | - | -
AMPEP52: Aminopeptidase | H2O + Ala L glu L <-> L-Glutamate + L-Alanine | cytoplasm | - | - | -
AMPEP72: Aminopeptidase | H2O + Ala His <-> L-Alanine + L-Histidine | cytoplasm | - | - | -
AMPEP62: Aminopeptidase | H2O + Ala Leu <-> L-Alanine + L-Leucine | cytoplasm | - | - | -
AMPEP22: Aminopeptidase | H2O + Ala L Thr L <-> L-Threonine + L-Alanine | cytoplasm | - | - | -
AMPEP142: Aminopeptidase | H2O + Met L ala L <-> L-Methionine + L-Alanine | cytoplasm | - | - | -
BIOMASS_WT: E. coli biomass objective function (iML1515) - WT - with 75.37 GAM estimate | 0.000223 10-Formyltetrahydrofolate [cytoplasm] + 0.000223 Pyridoxal 5'-phosphate [cytoplasm] + 0.000605 Two disacharide linked murein units, tripeptide crosslinked tetrapeptide (A2pm->D-ala) (middle of chain) [periplasm] + 0.246506 L-Threonine [cytoplasm] + 0.000223 Adenosylcobalamin [cytoplasm] + 0.000223 Reduced glutathione [cytoplasm] + 0.000223 Thiamine diphosphate [cytoplasm] + 0.000307 Nickel [cytoplasm] + 0.000658 Manganese [cytoplasm] + 7e-06 Molybdopterin guanine dinucleotide [cytoplasm] + 0.000223 Siroheme [cytoplasm] + 0.209684 L-Serine [cytoplasm] + 0.129799 CTP [cytoplasm] + 0.000279 Acetyl-CoA [cytoplasm] + 0.28742 L-Arginine [cytoplasm] + 0.234232 L-Aspartate [cytoplasm] + 0.001345 Two linked disacharide tripeptide murein units (uncrosslinked, middle of chain) [periplasm] + 0.000223 5-Methyltetrahydrofolate [cytoplasm] + 0.001787 NAD+ [cytoplasm] + 0.008253 Magnesium [cytoplasm] + 0.149336 L-Methionine [cytoplasm] + 0.012379 Ammonium [cytoplasm] + 0.000223 Chorismate [cytoplasm] + 0.000324 Zinc [cytoplasm] + 0.000223 Ubiquinol-8 [cytoplasm] + 0.133993 L-Tyrosine [cytoplasm] + 0.088988 L-Cysteine [cytoplasm] + 0.000223 S-Adenosyl-L-methionine [cytoplasm] + 0.055234 L-Tryptophan [cytoplasm] + 0.333448 L-Lysine [cytoplasm] + 75.5522 ATP [cytoplasm] + 0.000223 5,6,7,8-Tetrahydrofolate [cytoplasm] + 0.024805 DTTP [cytoplasm] + 0.044164 Phosphatidylethanolamine (dihexadecanoyl, n-C16:0) [periplasm] + 0.010599 Phosphatidylglycerol (dihexadecanoyl, n-C16:0) [periplasm] + 0.154187 Glycogen [cytoplasm] + 0.025612 DCTP [cytoplasm] + 0.002944 Cardiolipin (tetrahexadecanoyl, n-C16:0) [periplasm] + 0.00118 Cardiolipin (tetraoctadec-11-enoyl, n-C18:1) [periplasm] + 0.008151 Core oligosaccharide lipid A [extracellular] + 0.017704 Phosphatidylethanolamine (dioctadec-11-enoyl, n-C18:1) [periplasm] + 2.4e-05 Co2+ [cytoplasm] + 0.140101 UTP [cytoplasm] + 0.18569 Potassium [cytoplasm] + 0.006388 Fe2+ [cytoplasm] + 0.024805 DATP [cytoplasm] + 0.000112 NADP+ [cytoplasm] + 0.255712 L-Glutamate [cytoplasm] + 0.006744 Spermidine [cytoplasm] + 0.282306 L-Isoleucine [cytoplasm] + 0.000223 Heme O [cytoplasm] + 0.005381 Two linked disacharide tetrapeptide murein units (uncrosslinked, middle of chain) [periplasm] + 0.255712 L-Glutamine [cytoplasm] + 0.004249 Phosphatidylglycerol (dioctadec-11-enoyl, n-C18:1) [periplasm] + 0.007428 Iron (Fe3+) [cytoplasm] + 7e-06 Molybdopterin cytosine dinucleotide [cytoplasm] + 0.499149 L-Alanine [cytoplasm] + 0.180021 L-Phenylalanine [cytoplasm] + 0.000223 5,10-Methylenetetrahydrofolate [cytoplasm] + 0.000223 2-Demethylmenaquinol 8 [cytoplasm] + 0.000674 Copper [cytoplasm] + 3e-06 Lipoate (protein bound) [cytoplasm] + 5.5e-05 Undecaprenyl diphosphate [cytoplasm] + 70.0288 H2O [cytoplasm] + 0.004952 Calcium [cytoplasm] + 0.595297 Glycine [cytoplasm] + 3.1e-05 Malonyl CoA [cytoplasm] + 0.005448 Two disacharide linked murein units, tetrapeptide corsslinked tetrapeptide (A2pm->D-ala) (middle of chain) [periplasm] + 0.000223 Menaquinol 8 [cytoplasm] + 0.004952 Chloride [cytoplasm] + 0.03435 Phosphatidylethanolamine (dihexadec-9enoyl, n-C16:1) [periplasm] + 0.092056 L-Histidine [cytoplasm] + 2.5e-05 [2Fe-2S] iron-sulfur cluster [cytoplasm] + 0.000223 Riboflavin [cytoplasm] + 0.008244 Phosphatidylglycerol (dihexadec-9-enoyl, n-C16:1) [periplasm] + 0.004126 Sulfate [cytoplasm] + 0.03327 Putrescine [cytoplasm] + 0.209121 GTP [cytoplasm] + 2e-06 Biotin [cytoplasm] + 0.000223 Protoheme [cytoplasm] + 0.000335 NADPH [cytoplasm] + 0.411184 L-Valine [cytoplasm] + 0.214798 L-Proline [cytoplasm] + 7e-06 Molybdate [cytoplasm] + 0.000248 [4Fe-4S] iron-sulfur cluster [cytoplasm] + 4.5e-05 NADH [cytoplasm] + 0.000168 CoA [cytoplasm] + 0.234232 L-Asparagine [cytoplasm] + 0.437778 L-Leucine [cytoplasm] + 0.000223 Enterochelin [cytoplasm] + 0.000673 Three disacharide linked murein units (tetrapeptide crosslinked tetrapeptide (A2pm->D-ala) & tetrapeptide corsslinked tetrapeptide (A2pm->D-ala)) (middle of chain) [periplasm] + 0.025612 DGTP [cytoplasm] + 0.000223 FAD [cytoplasm] + 9.8e-05 Succinyl-CoA [cytoplasm] + 0.00229 Cardiolipin (tetrahexadec-9-enoyl, n-C16:1) [periplasm] -> 75.3772 H+ [cytoplasm] + 75.3772 ADP [cytoplasm] + 75.3732 Phosphate [cytoplasm] + 0.749831 Diphosphate [cytoplasm] | several | - | - | -
AMPEP92: Aminopeptidase | H2O + Gly Met <-> L-Methionine + Glycine | cytoplasm | - | - | -
AMPEP32: Aminopeptidase | H2O + Gly Gln <-> L-Glutamine + Glycine | cytoplasm | - | - | -
DSBDR: DsbD reductase | Fused thiol:disulfide interchange protein (oxidized) + Reduced thioredoxin -> Fused thiol:disulfide interchange protein (reduced) + Oxidized thioredoxin | cytoplasm | - | G_CUJ62090__46__1 and G_CUI92094__46__1 | -
GRXR: Glutaredoxin reductase | 2 Reduced glutathione + Glutaredoxin (oxidized) -> Glutaredoxin (reduced) + Oxidized glutathione | cytoplasm | 1.8.4.2 | G_CUI92094__46__1 | -
DSBGGT: DsbG:glutathione thiotransferase | Periplasmic disulfide isomerase/thiol-disulphide oxidase (oxidized) + 2 Reduced glutathione -> Oxidized glutathione + Periplasmic disulfide isomerase/thiol-disulphide oxidase (reduced) | periplasm | - | G_CUJ16718__46__1 | -
PYROXIMA: Pyruvate oximation | Pyruvate + H+ + Hydroxylamine -> H2O + Pyruvic oxime | periplasm | - | none (spontaneous) | -
POD: Pyruvic oxime dioxygenase | O2 + Pyruvic oxime -> Pyruvate + 2 H+ + Nitrite | periplasm | - | G_CUJ06938__46__1 | -

Genes: G_CUI38633__46__1, G_CUI27676__46__1, G_CUJ21094__46__1, G_CUI81249__46__1, G_CUJ68723__46__1, G_CUJ62090__46__1, G_CUI92094__46__1, G_CUJ16718__46__1, G_CUJ06938__46__1